Transport, extracellular in Homo sapiens (part 7 of 21)
Subsystem of matlab (sysbiolux/ISB705MetabolicNetworkModeling), a genome-scale metabolic model of Homo sapiens. It holds 2652 reactions and 291 genes.

701. Y+Lat2 Utilized Transport
   Sodium [extracellular space] + L-Cysteine [cytosol] + L-Leucine [extracellular space] => Sodium [cytosol] + L-Cysteine [extracellular space] + L-Leucine [cytosol]
   Genes: SLC7A6
   Evidence: PMID 14770309, 14770310

702. Y+Lat2 Utilized Transport
   Sodium [extracellular space] + L-Cysteine [extracellular space] + L-Leucine [cytosol] => Sodium [cytosol] + L-Cysteine [cytosol] + L-Leucine [extracellular space]
   Genes: SLC7A6
   Evidence: PMID 14770309, 14770310

703. Y+Lat2 Utilized Transport
   Sodium [extracellular space] + L-Cysteine [cytosol] + L-Proline [extracellular space] => Sodium [cytosol] + L-Cysteine [extracellular space] + L-Proline [cytosol]
   Genes: SLC7A6
   Evidence: PMID 14770309, 14770310

704. Y+Lat2 Utilized Transport
   Sodium [extracellular space] + L-Cysteine [extracellular space] + L-Proline [cytosol] => Sodium [cytosol] + L-Cysteine [cytosol] + L-Proline [extracellular space]
   Genes: SLC7A6
   Evidence: PMID 14770309, 14770310

705. Y+Lat2 Utilized Transport
   Sodium [extracellular space] + L-Cysteine [cytosol] + L-Valine [extracellular space] => Sodium [cytosol] + L-Cysteine [extracellular space] + L-Valine [cytosol]
   Genes: SLC7A6
   Evidence: PMID 14770309, 14770310

706. Y+Lat2 Utilized Transport
   Sodium [extracellular space] + L-Cysteine [extracellular space] + L-Valine [cytosol] => Sodium [cytosol] + L-Cysteine [cytosol] + L-Valine [extracellular space]
   Genes: SLC7A6
   Evidence: PMID 14770309, 14770310

707. Y+Lat2 Utilized Transport
   Sodium [extracellular space] + L-Cysteine [cytosol] + L-Homoserine [extracellular space] => Sodium [cytosol] + L-Cysteine [extracellular space] + L-Homoserine [cytosol]
   Genes: SLC7A6
   Evidence: PMID 14770309, 14770310

708. Y+Lat2 Utilized Transport
   Sodium [extracellular space] + L-Cysteine [extracellular space] + L-Homoserine [cytosol] => Sodium [cytosol] + L-Cysteine [cytosol] + L-Homoserine [extracellular space]
   Genes: SLC7A6
   Evidence: PMID 14770309, 14770310

709. Y+Lat2 Utilized Transport
   Sodium [extracellular space] + L-Cysteine [cytosol] + L-Isoleucine [extracellular space] => Sodium [cytosol] + L-Cysteine [extracellular space] + L-Isoleucine [cytosol]
   Genes: SLC7A6
   Evidence: PMID 14770309, 14770310

710. Y+Lat2 Utilized Transport
   Sodium [extracellular space] + L-Cysteine [extracellular space] + L-Isoleucine [cytosol] => Sodium [cytosol] + L-Cysteine [cytosol] + L-Isoleucine [extracellular space]
   Genes: SLC7A6
   Evidence: PMID 14770309, 14770310

711. Amino Acid-Polyamine-Organocation (Apc) Tcdb:2.A.3.8.15
   L-Cysteine [cytosol] + L-Lysine [extracellular space] => L-Cysteine [extracellular space] + L-Lysine [cytosol]
   Genes: SLC7A9
   Evidence: PMID 14770309, 14770310

712. Y+Lat2 Utilized Transport
   Sodium [extracellular space] + L-Cysteine [extracellular space] + L-Lysine [cytosol] => Sodium [cytosol] + L-Cysteine [cytosol] + L-Lysine [extracellular space]
   Genes: SLC7A6
   Evidence: PMID 14770309, 14770310

713. Amino Acid-Polyamine-Organocation (Apc) Tcdb:2.A.3.8.15
   L-Cysteine [cytosol] + Ornithine [extracellular space] => Ornithine [cytosol] + L-Cysteine [extracellular space]
   Genes: SLC7A9
   Evidence: PMID 14770309, 14770310

714. Y+Lat2 Utilized Transport
   Sodium [extracellular space] + Ornithine [cytosol] + L-Cysteine [extracellular space] => Sodium [cytosol] + L-Cysteine [cytosol] + Ornithine [extracellular space]
   Genes: SLC7A6
   Evidence: PMID 14770309, 14770310

715. Amino Acid-Polyamine-Organocation (Apc) Tcdb:2.A.3.8.15
   L-Cysteine [cytosol] + L-Histidine [extracellular space] => L-Cysteine [extracellular space] + L-Histidine [cytosol]
   Genes: SLC7A9
   Evidence: PMID 14770309, 14770310

716. Y+Lat2 Utilized Transport
   Sodium [extracellular space] + L-Cysteine [extracellular space] + L-Histidine [cytosol] => Sodium [cytosol] + L-Cysteine [cytosol] + L-Histidine [extracellular space]
   Genes: SLC7A6
   Evidence: PMID 14770309, 14770310

717. Transport of L-Cysteine with Symport of Sodium And Antiport of Proton by Snat5 Transporter
   H+ [cytosol] + Sodium [extracellular space] + L-Cysteine [extracellular space] <=> H+ [extracellular space] + Sodium [cytosol] + L-Cysteine [cytosol]
   Genes: SLC38A5
   Evidence: PMID 12845534, 18195088
   Note: SNAT5 performs both symport with sodium and antiport with proton, for the net transport of neutral amino acid into the cell. Cellular localization has been reported in stomach, brain, liver, lung, small intestine, spleen, colon and kidney. (PMID: 12845534)

718. L-Histidine Transport in via Sodium Symport
   Sodium [extracellular space] + L-Histidine [extracellular space] => Sodium [cytosol] + L-Histidine [cytosol]
   Genes: SLC6A14 or SLC38A2
   Evidence: PMID 10747860, 10930503

719. Histidine Transport (Na, H Coupled)
   H+ [cytosol] + 2 Sodium [extracellular space] + L-Histidine [extracellular space] <=> H+ [extracellular space] + 2 Sodium [cytosol] + L-Histidine [cytosol]
   Genes: SLC38A3
   Evidence: PMID 10823827, 12845534
   Note: SAB based om PMID 10823827

720. Y+Lat2 Utilized Transport
   L-Lysine [extracellular space] + L-Histidine [cytosol] <=> L-Lysine [cytosol] + L-Histidine [extracellular space]
   Genes: SLC7A6
   Evidence: PMID 14770309, 14770310

721. L-Histidine Transport via Diffusion (Extracellular to Cytosol)
   L-Histidine [extracellular space] => L-Histidine [cytosol]
   Genes: SLC38A4
   Evidence: PMID 11342143, 11414754

722. Y+Lat2 Utilized Transport
   L-Histidine [cytosol] + Ornithine [extracellular space] <=> Ornithine [cytosol] + L-Histidine [extracellular space]
   Genes: SLC7A6
   Evidence: PMID 14770309, 14770310

723. Amino Acid-Polyamine-Organocation (Apc) Tcdb:2.A.3.8.15
   Glycine [cytosol] + L-Histidine [extracellular space] => Glycine [extracellular space] + L-Histidine [cytosol]
   Genes: SLC7A9
   Evidence: PMID 14770309, 14770310

724. Transport of Glycine  via Sodium Symport
   Sodium [extracellular space] + Glycine [extracellular space] => Sodium [cytosol] + Glycine [cytosol]
   Genes: SLC38A1 or SLC6A14 or SLC38A2 or SLC38A4 or (SLC6A19 and CLTRN) or (SLC6A19 and ACE2)
   Evidence: PMID 10747860, 10891391, 10930503, 11325958, 11342143, 11414754
   Note: SAB irreversible

725. Secretion of Glycine  via Secretory Vesicle (ATP Driven)
   H2O [cytosol] + ATP [cytosol] + Glycine [cytosol] => H+ [cytosol] + ADP [cytosol] + Orthophosphate [cytosol] + Glycine [extracellular space]
   Genes: SLC32A1
   Evidence: PMID 12750892, 15383652
   Note: SAB This reaction represents the ATP driven secretion of glu from the cell.  It leaves out the vesicle because a compartment is not available for that. ATP demand is not known for sure stoichiometrically, but 1:1 H coupling ratio is assumed, which could translate to 3 gly/ATP.

726. D-Serine/Glycine Reversible Antiport
   Glycine [cytosol] + D-Serine [extracellular space] <=> Glycine [extracellular space] + D-Serine [cytosol]
   Genes: SLC7A10 and SLC3A2
   Evidence: PMID 10734121, 10863037, 14770310

727. L-Serine/Glycine Reversible Antiport
   Glycine [cytosol] + L-Serine [extracellular space] <=> Glycine [extracellular space] + L-Serine [cytosol]
   Genes: SLC7A10 and SLC3A2
   Evidence: PMID 10734121, 10863037, 14770310

728. L-Threonine/Glycine Reversible Antiport
   Glycine [cytosol] + L-Threonine [extracellular space] <=> Glycine [extracellular space] + L-Threonine [cytosol]
   Genes: SLC7A10 and SLC3A2
   Evidence: PMID 10734121, 10863037, 14770310

729. Amino Acid-Polyamine-Organocation (Apc) Tcdb:2.A.3.8.1
   L-Glutamine [cytosol] + Glycine [extracellular space] <=> L-Glutamine [extracellular space] + Glycine [cytosol]
   Genes: SLC7A5
   Evidence: PMID 14770309, 14770310

730. L-Serine/L-Glutamine Na-Dependent Exchange (Gln-L In)
   Sodium [extracellular space] + L-Glutamine [extracellular space] + L-Serine [cytosol] => Sodium [cytosol] + L-Glutamine [cytosol] + L-Serine [extracellular space]
   Genes: SLC1A5
   Evidence: PMID 14530974
   Note: SAB  see Kanai and Hediger 2004 (2003), PMID 14530974

731. Glutamine Transport (Na, H Coupled)
   H+ [cytosol] + 2 Sodium [extracellular space] + L-Glutamine [extracellular space] <=> H+ [extracellular space] + 2 Sodium [cytosol] + L-Glutamine [cytosol]
   Genes: SLC38A5 or SLC38A3
   Evidence: PMID 10823827, 12845534
   Note: SAB based om PMID 10823827

732. D-Serine/Glutamine Reversible Antiport
   L-Glutamine [cytosol] + D-Serine [extracellular space] <=> L-Glutamine [extracellular space] + D-Serine [cytosol]
   Genes: SLC7A10 and SLC3A2
   Evidence: PMID 10734121, 10863037, 14770310

733. L-Threonine/L-Glutamine Na-Dependent Exchange (Gln-L In)
   Sodium [extracellular space] + L-Glutamine [extracellular space] + L-Threonine [cytosol] => Sodium [cytosol] + L-Glutamine [cytosol] + L-Threonine [extracellular space]
   Genes: SLC1A5
   Evidence: PMID 14530974
   Note: SAB  see Kanai and Hediger 2004 (2003), PMID 14530974

734. L-Serine/Glutamine Reversible Antiport
   L-Glutamine [cytosol] + L-Serine [extracellular space] <=> L-Glutamine [extracellular space] + L-Serine [cytosol]
   Genes: SLC7A10 and SLC3A2
   Evidence: PMID 10734121, 10863037, 14770310

735. L-Threonine/Glycine Reversible Antiport
   L-Glutamine [cytosol] + L-Threonine [extracellular space] <=> L-Glutamine [extracellular space] + L-Threonine [cytosol]
   Genes: SLC7A10 and SLC3A2
   Evidence: PMID 10734121, 10863037, 14770310

736. Amino Acid-Polyamine-Organocation (Apc) Tcdb:2.A.3.8.1
   L-Glutamine [extracellular space] + L-Methionine [cytosol] <=> L-Glutamine [cytosol] + L-Methionine [extracellular space]
   Genes: SLC7A5
   Evidence: PMID 14770309, 14770310

737. L-Serine/L-Glutamine Na-Dependent Exchange (Ser-L In)
   Sodium [extracellular space] + L-Glutamine [cytosol] + L-Serine [extracellular space] => Sodium [cytosol] + L-Glutamine [extracellular space] + L-Serine [cytosol]
   Genes: SLC1A5
   Evidence: PMID 14530974
   Note: SAB  see Kanai and Hediger 2004 (2003), PMID 14530974

738. Amino Acid-Polyamine-Organocation (Apc) Tcdb:2.A.3.8.1
   L-Glutamine [extracellular space] + L-Tryptophan [cytosol] <=> L-Glutamine [cytosol] + L-Tryptophan [extracellular space]
   Genes: SLC7A5
   Evidence: PMID 14770309, 14770310

739. L-Threonine/L-Glutamine Na-Dependent Exchange (Thr-L In)
   Sodium [extracellular space] + L-Glutamine [cytosol] + L-Threonine [extracellular space] => Sodium [cytosol] + L-Glutamine [extracellular space] + L-Threonine [cytosol]
   Genes: SLC1A5
   Evidence: PMID 14530974
   Note: SAB  see Kanai and Hediger 2004 (2003), PMID 14530974

740. Amino Acid-Polyamine-Organocation (Apc) Tcdb:2.A.3.8.1
   L-Glutamine [extracellular space] + L-Phenylalanine [cytosol] <=> L-Glutamine [cytosol] + L-Phenylalanine [extracellular space]
   Genes: SLC7A5
   Evidence: PMID 14770309, 14770310

741. Amino Acid-Polyamine-Organocation (Apc) Tcdb:2.A.3.8.1
   L-Glutamine [extracellular space] + L-Tyrosine [cytosol] <=> L-Glutamine [cytosol] + L-Tyrosine [extracellular space]
   Genes: SLC7A5
   Evidence: PMID 14770309, 14770310

742. Amino Acid-Polyamine-Organocation (Apc) Tcdb:2.A.3.8.1
   L-Glutamine [extracellular space] + L-Leucine [cytosol] <=> L-Glutamine [cytosol] + L-Leucine [extracellular space]
   Genes: SLC7A5
   Evidence: PMID 14770309, 14770310

743. Amino Acid-Polyamine-Organocation (Apc) Tcdb:2.A.3.8.1
   L-Glutamine [extracellular space] + L-Proline [cytosol] <=> L-Glutamine [cytosol] + L-Proline [extracellular space]
   Genes: SLC7A5
   Evidence: PMID 14770309, 14770310

744. Amino Acid-Polyamine-Organocation (Apc) Tcdb:2.A.3.8.1
   L-Glutamine [extracellular space] + L-Valine [cytosol] <=> L-Glutamine [cytosol] + L-Valine [extracellular space]
   Genes: SLC7A5
   Evidence: PMID 14770309, 14770310

745. Amino Acid-Polyamine-Organocation (Apc) Tcdb:2.A.3.8.1
   L-Glutamine [extracellular space] + L-Homoserine [cytosol] <=> L-Glutamine [cytosol] + L-Homoserine [extracellular space]
   Genes: SLC7A5
   Evidence: PMID 14770309, 14770310

746. Amino Acid-Polyamine-Organocation (Apc) Tcdb:2.A.3.8.1
   L-Glutamine [extracellular space] + L-Isoleucine [cytosol] <=> L-Glutamine [cytosol] + L-Isoleucine [extracellular space]
   Genes: SLC7A5
   Evidence: PMID 14770309, 14770310

747. Y+Lat2 Utilized Transport
   Sodium [extracellular space] + L-Glutamine [cytosol] + Glycine [extracellular space] => Sodium [cytosol] + L-Glutamine [extracellular space] + Glycine [cytosol]
   Genes: SLC7A6
   Evidence: PMID 14770309, 14770310

748. Y+Lat2 Utilized Transport
   Sodium [extracellular space] + L-Glutamine [extracellular space] + Glycine [cytosol] => Sodium [cytosol] + L-Glutamine [cytosol] + Glycine [extracellular space]
   Genes: SLC7A6
   Evidence: PMID 14770309, 14770310

749. Y+Lat2 Utilized Transport
   Sodium [extracellular space] + L-Glutamine [cytosol] + L-Methionine [extracellular space] => Sodium [cytosol] + L-Glutamine [extracellular space] + L-Methionine [cytosol]
   Genes: SLC7A6
   Evidence: PMID 14770309, 14770310

750. Y+Lat2 Utilized Transport
   Sodium [extracellular space] + L-Glutamine [extracellular space] + L-Methionine [cytosol] => Sodium [cytosol] + L-Glutamine [cytosol] + L-Methionine [extracellular space]
   Genes: SLC7A6
   Evidence: PMID 14770309, 14770310

751. Y+Lat2 Utilized Transport
   Sodium [extracellular space] + L-Glutamine [cytosol] + L-Tryptophan [extracellular space] => Sodium [cytosol] + L-Glutamine [extracellular space] + L-Tryptophan [cytosol]
   Genes: SLC7A6
   Evidence: PMID 14770309, 14770310

752. Y+Lat2 Utilized Transport
   Sodium [extracellular space] + L-Glutamine [extracellular space] + L-Tryptophan [cytosol] => Sodium [cytosol] + L-Glutamine [cytosol] + L-Tryptophan [extracellular space]
   Genes: SLC7A6
   Evidence: PMID 14770309, 14770310

753. Y+Lat2 Utilized Transport
   Sodium [extracellular space] + L-Glutamine [cytosol] + L-Phenylalanine [extracellular space] => Sodium [cytosol] + L-Glutamine [extracellular space] + L-Phenylalanine [cytosol]
   Genes: SLC7A6
   Evidence: PMID 14770309, 14770310

754. Y+Lat2 Utilized Transport
   Sodium [extracellular space] + L-Glutamine [extracellular space] + L-Phenylalanine [cytosol] => Sodium [cytosol] + L-Glutamine [cytosol] + L-Phenylalanine [extracellular space]
   Genes: SLC7A6
   Evidence: PMID 14770309, 14770310

755. Y+Lat2 Utilized Transport
   Sodium [extracellular space] + L-Glutamine [cytosol] + L-Tyrosine [extracellular space] => Sodium [cytosol] + L-Glutamine [extracellular space] + L-Tyrosine [cytosol]
   Genes: SLC7A6
   Evidence: PMID 14770309, 14770310

756. Y+Lat2 Utilized Transport
   Sodium [extracellular space] + L-Glutamine [extracellular space] + L-Tyrosine [cytosol] => Sodium [cytosol] + L-Glutamine [cytosol] + L-Tyrosine [extracellular space]
   Genes: SLC7A6
   Evidence: PMID 14770309, 14770310

757. Y+Lat2 Utilized Transport
   Sodium [extracellular space] + L-Glutamine [cytosol] + L-Leucine [extracellular space] => Sodium [cytosol] + L-Glutamine [extracellular space] + L-Leucine [cytosol]
   Genes: SLC7A6
   Evidence: PMID 14770309, 14770310

758. Y+Lat2 Utilized Transport
   Sodium [extracellular space] + L-Glutamine [extracellular space] + L-Leucine [cytosol] => Sodium [cytosol] + L-Glutamine [cytosol] + L-Leucine [extracellular space]
   Genes: SLC7A6
   Evidence: PMID 14770309, 14770310

759. Y+Lat2 Utilized Transport
   Sodium [extracellular space] + L-Glutamine [cytosol] + L-Proline [extracellular space] => Sodium [cytosol] + L-Glutamine [extracellular space] + L-Proline [cytosol]
   Genes: SLC7A6
   Evidence: PMID 14770309, 14770310

760. Y+Lat2 Utilized Transport
   Sodium [extracellular space] + L-Glutamine [extracellular space] + L-Proline [cytosol] => Sodium [cytosol] + L-Glutamine [cytosol] + L-Proline [extracellular space]
   Genes: SLC7A6
   Evidence: PMID 14770309, 14770310

761. Y+Lat2 Utilized Transport
   Sodium [extracellular space] + L-Glutamine [cytosol] + L-Valine [extracellular space] => Sodium [cytosol] + L-Glutamine [extracellular space] + L-Valine [cytosol]
   Genes: SLC7A6
   Evidence: PMID 14770309, 14770310

762. Y+Lat2 Utilized Transport
   Sodium [extracellular space] + L-Glutamine [extracellular space] + L-Valine [cytosol] => Sodium [cytosol] + L-Glutamine [cytosol] + L-Valine [extracellular space]
   Genes: SLC7A6
   Evidence: PMID 14770309, 14770310

763. Y+Lat2 Utilized Transport
   Sodium [extracellular space] + L-Glutamine [cytosol] + L-Homoserine [extracellular space] => Sodium [cytosol] + L-Glutamine [extracellular space] + L-Homoserine [cytosol]
   Genes: SLC7A6
   Evidence: PMID 14770309, 14770310

764. Y+Lat2 Utilized Transport
   Sodium [extracellular space] + L-Glutamine [extracellular space] + L-Homoserine [cytosol] => Sodium [cytosol] + L-Glutamine [cytosol] + L-Homoserine [extracellular space]
   Genes: SLC7A6
   Evidence: PMID 14770309, 14770310

765. Y+Lat2 Utilized Transport
   Sodium [extracellular space] + L-Glutamine [cytosol] + L-Isoleucine [extracellular space] => Sodium [cytosol] + L-Glutamine [extracellular space] + L-Isoleucine [cytosol]
   Genes: SLC7A6
   Evidence: PMID 14770309, 14770310

766. Y+Lat2 Utilized Transport
   Sodium [extracellular space] + L-Glutamine [extracellular space] + L-Isoleucine [cytosol] => Sodium [cytosol] + L-Glutamine [cytosol] + L-Isoleucine [extracellular space]
   Genes: SLC7A6
   Evidence: PMID 14770309, 14770310

767. Amino Acid-Polyamine-Organocation (Apc) Tcdb:2.A.3.8.15
   L-Glutamine [cytosol] + L-Lysine [extracellular space] => L-Glutamine [extracellular space] + L-Lysine [cytosol]
   Genes: SLC7A9
   Evidence: PMID 14770309, 14770310

768. Y+Lat2 Utilized Transport
   Sodium [extracellular space] + L-Glutamine [extracellular space] + L-Lysine [cytosol] => Sodium [cytosol] + L-Glutamine [cytosol] + L-Lysine [extracellular space]
   Genes: SLC7A6
   Evidence: PMID 14770309, 14770310

769. Amino Acid-Polyamine-Organocation (Apc) Tcdb:2.A.3.8.15
   L-Glutamine [cytosol] + Ornithine [extracellular space] => Ornithine [cytosol] + L-Glutamine [extracellular space]
   Genes: SLC7A9
   Evidence: PMID 14770309, 14770310

770. Y+Lat2 Utilized Transport
   Sodium [extracellular space] + Ornithine [cytosol] + L-Glutamine [extracellular space] => Sodium [cytosol] + L-Glutamine [cytosol] + Ornithine [extracellular space]
   Genes: SLC7A6
   Evidence: PMID 14770309, 14770310

771. Amino Acid-Polyamine-Organocation (Apc) Tcdb:2.A.3.8.15
   L-Glutamine [cytosol] + L-Histidine [extracellular space] => L-Glutamine [extracellular space] + L-Histidine [cytosol]
   Genes: SLC7A9
   Evidence: PMID 14770309, 14770310

772. Y+Lat2 Utilized Transport
   Sodium [extracellular space] + L-Glutamine [extracellular space] + L-Histidine [cytosol] => Sodium [cytosol] + L-Glutamine [cytosol] + L-Histidine [extracellular space]
   Genes: SLC7A6
   Evidence: PMID 14770309, 14770310

773. Major Facilitator (Mfs) Tcdb:2.A.1.44.1
   L-Glutamine [extracellular space] <=> L-Glutamine [cytosol]
   Genes: SLC43A1
   Evidence: PMID 10049700, 10574970, 11389679, 11557028, 11564694, 12824232, 12930836, 14574404, 16288981, 911815

774. Amino Acid-Polyamine-Organocation (Apc) Tcdb:2.A.3.8.15
   L-Serine [cytosol] + L-Histidine [extracellular space] => L-Serine [extracellular space] + L-Histidine [cytosol]
   Genes: SLC7A9
   Evidence: PMID 14770309, 14770310

775. Y+Lat2 Utilized Transport
   Sodium [extracellular space] + Glycine [extracellular space] + L-Histidine [cytosol] => Sodium [cytosol] + Glycine [cytosol] + L-Histidine [extracellular space]
   Genes: SLC7A6
   Evidence: PMID 14770309, 14770310

776. Amino Acid-Polyamine-Organocation (Apc) Tcdb:2.A.3.8.1
   Glycine [extracellular space] + L-Methionine [cytosol] <=> Glycine [cytosol] + L-Methionine [extracellular space]
   Genes: SLC7A5
   Evidence: PMID 14770309, 14770310

777. Amino Acid-Polyamine-Organocation (Apc) Tcdb:2.A.3.8.1
   Glycine [extracellular space] + L-Tryptophan [cytosol] <=> Glycine [cytosol] + L-Tryptophan [extracellular space]
   Genes: SLC7A5
   Evidence: PMID 14770309, 14770310

778. Amino Acid-Polyamine-Organocation (Apc) Tcdb:2.A.3.8.1
   Glycine [extracellular space] + L-Tyrosine [cytosol] <=> Glycine [cytosol] + L-Tyrosine [extracellular space]
   Genes: SLC7A5
   Evidence: PMID 14770309, 14770310

779. Amino Acid-Polyamine-Organocation (Apc) Tcdb:2.A.3.8.1
   Glycine [extracellular space] + L-Leucine [cytosol] <=> Glycine [cytosol] + L-Leucine [extracellular space]
   Genes: SLC7A5
   Evidence: PMID 14770309, 14770310

780. Amino Acid-Polyamine-Organocation (Apc) Tcdb:2.A.3.8.1
   Glycine [extracellular space] + L-Proline [cytosol] <=> Glycine [cytosol] + L-Proline [extracellular space]
   Genes: SLC7A5
   Evidence: PMID 14770309, 14770310

781. Amino Acid-Polyamine-Organocation (Apc) Tcdb:2.A.3.8.1
   Glycine [extracellular space] + L-Valine [cytosol] <=> Glycine [cytosol] + L-Valine [extracellular space]
   Genes: SLC7A5
   Evidence: PMID 14770309, 14770310

782. Amino Acid-Polyamine-Organocation (Apc) Tcdb:2.A.3.8.1
   Glycine [extracellular space] + L-Homoserine [cytosol] <=> Glycine [cytosol] + L-Homoserine [extracellular space]
   Genes: SLC7A5
   Evidence: PMID 14770309, 14770310

783. Y+Lat2 Utilized Transport
   Sodium [extracellular space] + Glycine [cytosol] + L-Serine [extracellular space] => Sodium [cytosol] + Glycine [extracellular space] + L-Serine [cytosol]
   Genes: SLC7A6
   Evidence: PMID 14770309, 14770310

784. Y+Lat2 Utilized Transport
   Sodium [extracellular space] + Glycine [extracellular space] + L-Serine [cytosol] => Sodium [cytosol] + Glycine [cytosol] + L-Serine [extracellular space]
   Genes: SLC7A6
   Evidence: PMID 14770309, 14770310

785. Y+Lat2 Utilized Transport
   Sodium [extracellular space] + Glycine [cytosol] + L-Methionine [extracellular space] => Sodium [cytosol] + Glycine [extracellular space] + L-Methionine [cytosol]
   Genes: SLC7A6
   Evidence: PMID 14770309, 14770310

786. Y+Lat2 Utilized Transport
   Sodium [extracellular space] + Glycine [extracellular space] + L-Methionine [cytosol] => Sodium [cytosol] + Glycine [cytosol] + L-Methionine [extracellular space]
   Genes: SLC7A6
   Evidence: PMID 14770309, 14770310

787. Y+Lat2 Utilized Transport
   Sodium [extracellular space] + Glycine [cytosol] + L-Tryptophan [extracellular space] => Sodium [cytosol] + Glycine [extracellular space] + L-Tryptophan [cytosol]
   Genes: SLC7A6
   Evidence: PMID 14770309, 14770310

788. Y+Lat2 Utilized Transport
   Sodium [extracellular space] + Glycine [extracellular space] + L-Tryptophan [cytosol] => Sodium [cytosol] + Glycine [cytosol] + L-Tryptophan [extracellular space]
   Genes: SLC7A6
   Evidence: PMID 14770309, 14770310

789. Y+Lat2 Utilized Transport
   Sodium [extracellular space] + Glycine [cytosol] + L-Phenylalanine [extracellular space] => Sodium [cytosol] + Glycine [extracellular space] + L-Phenylalanine [cytosol]
   Genes: SLC7A6
   Evidence: PMID 14770309, 14770310

790. Y+Lat2 Utilized Transport
   Sodium [extracellular space] + Glycine [extracellular space] + L-Phenylalanine [cytosol] => Sodium [cytosol] + Glycine [cytosol] + L-Phenylalanine [extracellular space]
   Genes: SLC7A6
   Evidence: PMID 14770309, 14770310

791. Y+Lat2 Utilized Transport
   Sodium [extracellular space] + Glycine [cytosol] + L-Tyrosine [extracellular space] => Sodium [cytosol] + Glycine [extracellular space] + L-Tyrosine [cytosol]
   Genes: SLC7A6
   Evidence: PMID 14770309, 14770310

792. Y+Lat2 Utilized Transport
   Sodium [extracellular space] + Glycine [extracellular space] + L-Tyrosine [cytosol] => Sodium [cytosol] + Glycine [cytosol] + L-Tyrosine [extracellular space]
   Genes: SLC7A6
   Evidence: PMID 14770309, 14770310

793. Y+Lat2 Utilized Transport
   Sodium [extracellular space] + Glycine [cytosol] + L-Leucine [extracellular space] => Sodium [cytosol] + Glycine [extracellular space] + L-Leucine [cytosol]
   Genes: SLC7A6
   Evidence: PMID 14770309, 14770310

794. Y+Lat2 Utilized Transport
   Sodium [extracellular space] + Glycine [extracellular space] + L-Leucine [cytosol] => Sodium [cytosol] + Glycine [cytosol] + L-Leucine [extracellular space]
   Genes: SLC7A6
   Evidence: PMID 14770309, 14770310

795. Y+Lat2 Utilized Transport
   Sodium [extracellular space] + Glycine [cytosol] + L-Proline [extracellular space] => Sodium [cytosol] + Glycine [extracellular space] + L-Proline [cytosol]
   Genes: SLC7A6
   Evidence: PMID 14770309, 14770310

796. Y+Lat2 Utilized Transport
   Sodium [extracellular space] + Glycine [extracellular space] + L-Proline [cytosol] => Sodium [cytosol] + Glycine [cytosol] + L-Proline [extracellular space]
   Genes: SLC7A6
   Evidence: PMID 14770309, 14770310

797. Y+Lat2 Utilized Transport
   Sodium [extracellular space] + Glycine [cytosol] + L-Valine [extracellular space] => Sodium [cytosol] + Glycine [extracellular space] + L-Valine [cytosol]
   Genes: SLC7A6
   Evidence: PMID 14770309, 14770310

798. Y+Lat2 Utilized Transport
   Sodium [extracellular space] + Glycine [extracellular space] + L-Valine [cytosol] => Sodium [cytosol] + Glycine [cytosol] + L-Valine [extracellular space]
   Genes: SLC7A6
   Evidence: PMID 14770309, 14770310

799. Y+Lat2 Utilized Transport
   Sodium [extracellular space] + Glycine [cytosol] + L-Threonine [extracellular space] => Sodium [cytosol] + Glycine [extracellular space] + L-Threonine [cytosol]
   Genes: SLC7A6
   Evidence: PMID 14770309, 14770310

800. Y+Lat2 Utilized Transport
   Sodium [extracellular space] + Glycine [extracellular space] + L-Threonine [cytosol] => Sodium [cytosol] + Glycine [cytosol] + L-Threonine [extracellular space]
   Genes: SLC7A6
   Evidence: PMID 14770309, 14770310

801. Y+Lat2 Utilized Transport
   Sodium [extracellular space] + Glycine [cytosol] + L-Homoserine [extracellular space] => Sodium [cytosol] + Glycine [extracellular space] + L-Homoserine [cytosol]
   Genes: SLC7A6
   Evidence: PMID 14770309, 14770310

802. Y+Lat2 Utilized Transport
   Sodium [extracellular space] + Glycine [extracellular space] + L-Homoserine [cytosol] => Sodium [cytosol] + Glycine [cytosol] + L-Homoserine [extracellular space]
   Genes: SLC7A6
   Evidence: PMID 14770309, 14770310

803. Y+Lat2 Utilized Transport
   Sodium [extracellular space] + Glycine [cytosol] + L-Isoleucine [extracellular space] => Sodium [cytosol] + Glycine [extracellular space] + L-Isoleucine [cytosol]
   Genes: SLC7A6
   Evidence: PMID 14770309, 14770310

804. Y+Lat2 Utilized Transport
   Sodium [extracellular space] + Glycine [extracellular space] + L-Isoleucine [cytosol] => Sodium [cytosol] + Glycine [cytosol] + L-Isoleucine [extracellular space]
   Genes: SLC7A6
   Evidence: PMID 14770309, 14770310

805. Amino Acid-Polyamine-Organocation (Apc) Tcdb:2.A.3.8.15
   Glycine [cytosol] + L-Lysine [extracellular space] => Glycine [extracellular space] + L-Lysine [cytosol]
   Genes: SLC7A9
   Evidence: PMID 14770309, 14770310

806. Y+Lat2 Utilized Transport
   Sodium [extracellular space] + Glycine [extracellular space] + L-Lysine [cytosol] => Sodium [cytosol] + Glycine [cytosol] + L-Lysine [extracellular space]
   Genes: SLC7A6
   Evidence: PMID 14770309, 14770310

807. Amino Acid-Polyamine-Organocation (Apc) Tcdb:2.A.3.8.15
   Glycine [cytosol] + Ornithine [extracellular space] => Ornithine [cytosol] + Glycine [extracellular space]
   Genes: SLC7A9
   Evidence: PMID 14770309, 14770310

808. Y+Lat2 Utilized Transport
   Sodium [extracellular space] + Ornithine [cytosol] + Glycine [extracellular space] => Sodium [cytosol] + Glycine [cytosol] + Ornithine [extracellular space]
   Genes: SLC7A6
   Evidence: PMID 14770309, 14770310

809. Hydrolysis of Glycylycine for Uptake
   H2O + Glycyl-Glycine <=> 2 Glycine  (cytosol)
   Genes: CNDP1 or CNDP2
   Evidence: PMID 6993048, 4919261, 20178671, 12473676
   Note: Dipeptides and tripeptides enter the brush border of the intestinal mucosal cells, where they are hydrolyzed to free amino acids, which are then transported into hepatic portal vein. Peptides entering by transcellular or paracellular mechanisms elicit allergic reactions to food (Robert K. Murray, David A. Bender, Kathleen M. Botham, Peter J. kennelly, Victor W. Rodwell, P. Anthony Weil (2009) 28th edition, Harpers illustrated biochemistry,Mc Graw Hill, page 462). formation and hydrolysis of diglycine is a reversible process (David L. Nelson, Michael M. Cox, Lehniniger principles of biochemistr

810. Hydrolysis of Glycylsarcosine for Uptake
   H2O + Glycylsarcosine <=> Glycine + Sarcosine  (cytosol)
   Genes: TPP1
   Evidence: PMID 6746633, 4778946, 7171621, 3293467
   Note: glycine-sarcosine is resistant to hydrolysis and the only enzyme to catalyze hydrolysis is prolidase in rabbit intestine (PMID:6746633). Further glycine-sarcosine and glycylalanine have been assumed to have a common transport system. It may also remain intact (PMID: 3293467).

811. Transport of Glycine with Symport of Sodium And Antiport of Proton by Snat5 Transporter
   H+ [cytosol] + Sodium [extracellular space] + Glycine [extracellular space] <=> H+ [extracellular space] + Sodium [cytosol] + Glycine [cytosol]
   Genes: SLC38A5
   Evidence: PMID 12845534, 18195088
   Note: SNAT5 performs both symport with sodium and antiport with proton, for the net transport of neutral amino acid into the cell. Cellular localization has been reported in stomach, brain, liver, lung, small intestine, spleen, colon and kidney. (PMID: 12845534)

812. Hydrolysis of Glycylproline
   H2O + L-Prolinylglycine <=> Glycine + L-Proline  (cytosol)
   Genes: PEPD
   Evidence: PMID 15552267

813. Hydrolysis of Leucylglycine, EC 3.4.11.1
   H2O + Leucyl-Glycine <=> Glycine + L-Leucine  (cytosol)
   Note: most probable reaction. added during gap filling.

814. Hydrolysis of Glycylleucine, EC 3.4.11.2
   H2O + Glycylleucine <=> Glycine + L-Leucine  (cytosol)
   Genes: DPEP1 or CNDP2
   Evidence: PMID 4074331, 964683
   Note: BRENDA also lists beta-Ala-His dipeptidase (E.C. 3.4.13.20) as another enzyme catalyzing this reaction, but no literature evidence found.

815. Hydrolysis of Prolylglycine, EC 3.4.13.18
   H2O + Glycylproline <=> Glycine + L-Proline  (cytosol)
   Genes: PEPD
   Evidence: PMID 14580160, 2317925, 18340504
   Note: prolidase 1 and 2 both have same E.C. Numbers, prolidase 1 has a substrate preference for glycylproline where as prolidase 2 catalyzes very slowly this reaction (PMID: 14580160).

816. Glycine Reversible Transport via Proton Symport
   H+ [extracellular space] + Glycine [extracellular space] <=> H+ [cytosol] + Glycine [cytosol]
   Genes: SLC36A2 or SLC36A1
   Evidence: PMID 11390972, 11959859

817. Amino Acid-Polyamine-Organocation (Apc) Tcdb:2.A.3.8.1
   L-Serine [extracellular space] + L-Proline [cytosol] <=> L-Serine [cytosol] + L-Proline [extracellular space]
   Genes: SLC7A5
   Evidence: PMID 14770309, 14770310

818. Na+/Proline-L Symporter
   Sodium [extracellular space] + L-Proline [extracellular space] => Sodium [cytosol] + L-Proline [cytosol]
   Genes: SLC38A4 or SLC38A1 or SLC38A2 or (SLC6A19 and CLTRN) or (SLC6A19 and ACE2)
   Evidence: PMID 10747860, 10891391, 10930503, 11325958, 11342143, 11414754

819. Amino Acid-Polyamine-Organocation (Apc) Tcdb:2.A.3.8.1
   L-Methionine [extracellular space] + L-Proline [cytosol] <=> L-Methionine [cytosol] + L-Proline [extracellular space]
   Genes: SLC7A5
   Evidence: PMID 14770309, 14770310

820. L-Methionine Transport via Diffusion (Extracellular to Cytosol)
   L-Methionine [extracellular space] <=> L-Methionine [cytosol]
   Genes: SLC43A1 or SLC43A2
   Evidence: PMID 12930836, 14624363, 15659399

821. Amino Acid-Polyamine-Organocation (Apc) Tcdb:2.A.3.8.1
   L-Serine [extracellular space] + L-Methionine [cytosol] <=> L-Serine [cytosol] + L-Methionine [extracellular space]
   Genes: SLC7A5
   Evidence: PMID 14770309, 14770310

822. Methionine/Leucine Exchange (Met In)
   L-Leucine [cytosol] + L-Methionine [extracellular space] => L-Methionine [cytosol] + L-Leucine [extracellular space]
   Genes: SLC3A2 and SLC7A5
   Evidence: PMID 14770310
   Note: SAB  see PMID 14770310

823. Transport of L-Leucine via Sodium Symport
   Sodium [extracellular space] + L-Leucine [extracellular space] => Sodium [cytosol] + L-Leucine [cytosol]
   Genes: SLC38A1 or SLC7A3 or SLC3A2 or SLC7A2 or SLC7A1 or SLC6A14 or SLC38A4 or (SLC6A19 and CLTRN) or (SLC6A19 and ACE2)
   Evidence: PMID 10391915, 10891391, 11325958, 11342143, 11414754, 11591158, 11891586, 12049641, 1348489, 1376926, 14770310, 7534987, 8954799

824. Transport of L-Leucine  via Diffusion
   L-Leucine [extracellular space] <=> L-Leucine [cytosol]
   Genes: SLC43A1 or SLC43A2
   Evidence: PMID 12930836, 14624363, 15659399

825. Amino Acid-Polyamine-Organocation (Apc) Tcdb:2.A.3.8.1
   L-Serine [extracellular space] + L-Leucine [cytosol] <=> L-Serine [cytosol] + L-Leucine [extracellular space]
   Genes: SLC7A5
   Evidence: PMID 14770309, 14770310

826. Amino Acid-Polyamine-Organocation (Apc) Tcdb:2.A.3.8.1
   L-Leucine [cytosol] + L-Tryptophan [extracellular space] <=> L-Leucine [extracellular space] + L-Tryptophan [cytosol]
   Genes: SLC7A5
   Evidence: PMID 14770309, 14770310

827. Amino Acid-Polyamine-Organocation (Apc) Tcdb:2.A.3.8.1
   L-Leucine [cytosol] + L-Phenylalanine [extracellular space] <=> L-Leucine [extracellular space] + L-Phenylalanine [cytosol]
   Genes: SLC7A5
   Evidence: PMID 14770309, 14770310

828. Amino Acid-Polyamine-Organocation (Apc) Tcdb:2.A.3.8.1
   L-Leucine [cytosol] + L-Tyrosine [extracellular space] <=> L-Tyrosine [cytosol] + L-Leucine [extracellular space]
   Genes: SLC7A5
   Evidence: PMID 14770309, 14770310

829. Amino Acid-Polyamine-Organocation (Apc) Tcdb:2.A.3.8.1
   L-Leucine [extracellular space] + L-Proline [cytosol] <=> L-Leucine [cytosol] + L-Proline [extracellular space]
   Genes: SLC7A5
   Evidence: PMID 14770309, 14770310

830. Amino Acid-Polyamine-Organocation (Apc) Tcdb:2.A.3.8.1
   L-Leucine [extracellular space] + L-Valine [cytosol] <=> L-Leucine [cytosol] + L-Valine [extracellular space]
   Genes: SLC7A5
   Evidence: PMID 14770309, 14770310

831. Amino Acid-Polyamine-Organocation (Apc) Tcdb:2.A.3.8.1
   L-Threonine [cytosol] + L-Leucine [extracellular space] <=> L-Threonine [extracellular space] + L-Leucine [cytosol]
   Genes: SLC7A5
   Evidence: PMID 14770309, 14770310

832. Amino Acid-Polyamine-Organocation (Apc) Tcdb:2.A.3.8.1
   L-Homoserine [cytosol] + L-Leucine [extracellular space] <=> L-Homoserine [extracellular space] + L-Leucine [cytosol]
   Genes: SLC7A5
   Evidence: PMID 14770309, 14770310

833. L-Homoserine via Sodium Symport
   Sodium [extracellular space] + L-Homoserine [extracellular space] => Sodium [cytosol] + L-Homoserine [cytosol]
   Genes: SLC7A1 or SLC7A3 or SLC7A2
   Evidence: PMID 11591158, 11891586, 12049641, 1348489, 14770310, 7534987, 8954799

834. Amino Acid-Polyamine-Organocation (Apc) Tcdb:2.A.3.8.1
   L-Serine [extracellular space] + L-Homoserine [cytosol] <=> L-Serine [cytosol] + L-Homoserine [extracellular space]
   Genes: SLC7A5
   Evidence: PMID 14770309, 14770310

835. Amino Acid-Polyamine-Organocation (Apc) Tcdb:2.A.3.8.1
   L-Homoserine [cytosol] + L-Methionine [extracellular space] <=> L-Methionine [cytosol] + L-Homoserine [extracellular space]
   Genes: SLC7A5
   Evidence: PMID 14770309, 14770310

836. Amino Acid-Polyamine-Organocation (Apc) Tcdb:2.A.3.8.1
   L-Homoserine [cytosol] + L-Tryptophan [extracellular space] <=> L-Homoserine [extracellular space] + L-Tryptophan [cytosol]
   Genes: SLC7A5
   Evidence: PMID 14770309, 14770310

837. Amino Acid-Polyamine-Organocation (Apc) Tcdb:2.A.3.8.1
   L-Homoserine [cytosol] + L-Phenylalanine [extracellular space] <=> L-Homoserine [extracellular space] + L-Phenylalanine [cytosol]
   Genes: SLC7A5
   Evidence: PMID 14770309, 14770310

838. Amino Acid-Polyamine-Organocation (Apc) Tcdb:2.A.3.8.1
   L-Homoserine [cytosol] + L-Tyrosine [extracellular space] <=> L-Homoserine [extracellular space] + L-Tyrosine [cytosol]
   Genes: SLC7A5
   Evidence: PMID 14770309, 14770310

839. Amino Acid-Polyamine-Organocation (Apc) Tcdb:2.A.3.8.1
   L-Homoserine [cytosol] + L-Proline [extracellular space] <=> L-Homoserine [extracellular space] + L-Proline [cytosol]
   Genes: SLC7A5
   Evidence: PMID 14770309, 14770310

840. Amino Acid-Polyamine-Organocation (Apc) Tcdb:2.A.3.8.1
   L-Homoserine [cytosol] + L-Valine [extracellular space] <=> L-Homoserine [extracellular space] + L-Valine [cytosol]
   Genes: SLC7A5
   Evidence: PMID 14770309, 14770310

841. Amino Acid-Polyamine-Organocation (Apc) Tcdb:2.A.3.8.1
   L-Threonine [extracellular space] + L-Homoserine [cytosol] <=> L-Threonine [cytosol] + L-Homoserine [extracellular space]
   Genes: SLC7A5
   Evidence: PMID 14770309, 14770310

842. Amino Acid-Polyamine-Organocation (Apc) Tcdb:2.A.3.8.1
   L-Homoserine [extracellular space] + L-Isoleucine [cytosol] <=> L-Homoserine [cytosol] + L-Isoleucine [extracellular space]
   Genes: SLC7A5
   Evidence: PMID 14770309, 14770310